# Cardiolipin Biosynthesis CL(18:1(9Z)/16:0/20:2(11Z,14Z)/18:0) (SMP0214137)

Organism: Homo sapiens
Category: Metabolite Pathway / Metabolic

## Summary
Cardiolipin (CL) is an important component of the inner mitochondrial membrane where it constitutes about 20% of the total lipid composition. It is essential for the optimal function of numerous enzymes that are involved in mitochondrial energy metabolism (Wikipedia). Cardiolipin biosynthesis occurs mainly in the mitochondria, but there also exists an alternative synthesis route for CDP-diacylglycerol that takes place in the endoplasmic reticulum. This second route may supplement this pathway. All membrane-localized enzymes are coloured dark green in the image. First, dihydroxyacetone phosphate (or glycerone phosphate) from glycolysis is used by the cytosolic enzyme glycerol-3-phosphate dehydrogenase [NAD(+)] to synthesize sn-glycerol 3-phosphate. Second, the mitochondrial outer membrane enzyme glycerol-3-phosphate acyltransferase esterifies an acyl-group to the sn-1 position of sn-glycerol 3-phosphate to form 1-acyl-sn-glycerol 3-phosphate (lysophosphatidic acid or LPA). Third, the enzyme 1-acyl-sn-glycerol-3-phosphate acyltransferase converts LPA into phosphatidic acid (PA or 1,2-diacyl-sn-glycerol 3-phosphate) by esterifying an acyl-group to the sn-2 position of the glycerol backbone. PA is then transferred to the inner mitochondrial membrane to continue cardiolipin synthesis. Fourth, magnesium-dependent phosphatidate cytidylyltransferase catalyzes the conversion of PA into CDP-diacylglycerol. Fifth, CDP-diacylglycerol--glycerol-3-phosphate 3-phosphatidyltransferase synthesizes phosphatidylglycerophosphate (PGP). Sixth, phosphatidylglycerophosphatase and protein-tyrosine phosphatase dephosphorylates PGP to form phosphatidylglycerol (PG). Last, cardiolipin synthase catalyzes the synthesis of cardiolipin by transferring a phosphatidyl group from a second CDP-diacylglycerol to PG. It requires a divalent metal cation cofactor.

## Reactions among these elements
1. Cytidine triphosphate + PA(18:1(9Z)/16:0) => Pyrophosphate + CDP-DG(18:1(9Z)/16:0); enzyme: Phosphatidate cytidylyltransferase 2 (CDS2)
2. Dihydroxyacetone phosphate + NADH => Glycerol 3-phosphate + NAD; enzyme: Glycerol-3-phosphate dehydrogenase [NAD(+)], cytoplasmic (GPD1)
3. CDP-DG(18:1(9Z)/16:0) + Glycerol 3-phosphate => PGP(18:1(9Z)/16:0) + Cytidine monophosphate; enzyme: CDP-diacylglycerol--glycerol-3-phosphate 3-phosphatidyltransferase, mitochondrial (PGS1)
4. Oleoyl-CoA + Glycerol 3-phosphate => Coenzyme A + LysoPA(18:1(9Z)/0:0); enzyme: Glycerol-3-phosphate acyltransferase (GPAM), glycerol-3-phosphate acyltransferase

## Proteins
Glycerol-3-phosphate dehydrogenase [NAD(+)], cytoplasmic (GPD1, P21695); 1-Acyl-sn-glycerol-3-phosphate acyltransferase epsilon (AGPAT5, Q9NUQ2); Phosphatidate cytidylyltransferase 2 (CDS2, O95674); CDP-diacylglycerol--glycerol-3-phosphate 3-phosphatidyltransferase, mitochondrial (PGS1, Q32NB8); Phosphatidylglycerophosphatase and protein-tyrosine phosphatase 1 (PTPMT1, Q8WUK0); Cardiolipin synthase (CRLS1, Q9UJA2); Glycerol-3-phosphate acyltransferase

## Genes in the diagram
GPAM

## Metabolites
CDP-DG(18:1(9Z)/16:0); Coenzyme A; Cytidine monophosphate; Cytidine triphosphate; Dihydroxyacetone phosphate; Glycerol 3-phosphate; Hydrogen Ion; LysoPA(18:1(9Z)/0:0); NAD; NADH; Oleoyl-CoA; PA(18:1(9Z)/16:0); PG(16:0/16:0); PGP(18:1(9Z)/16:0); Phosphate; Pyrophosphate; Water

## References
PMID 16678169, PMID 21173190, PMID 22409430, PMID 18238778, PMID 16460752, PMID 24549054, PMID 7772607, PMID 14702039, PMID 17974005